Cardiolipin Biosynthesis CL(15:0/i-20:0/23:0/23:0) (SMP0205548)

Organism: Homo sapiens
Category: Metabolic

Description:
Cardiolipin (CL) is an important component of the inner mitochondrial membrane where it constitutes about 20% of the total lipid composition. It is essential for the optimal function of numerous enzymes that are involved in mitochondrial energy metabolism (Wikipedia). Cardiolipin biosynthesis occurs mainly in the mitochondria, but there also exists an alternative synthesis route for CDP-diacylglycerol that takes place in the endoplasmic reticulum. This second route may supplement this pathway. All membrane-localized enzymes are coloured dark green in the image. First, dihydroxyacetone phosphate (or glycerone phosphate) from glycolysis is used by the cytosolic enzyme glycerol-3-phosphate dehydrogenase [NAD(+)] to synthesize sn-glycerol 3-phosphate. Second, the mitochondrial outer membrane enzyme glycerol-3-phosphate acyltransferase esterifies an acyl-group to the sn-1 position of sn-glycerol 3-phosphate to form 1-acyl-sn-glycerol 3-phosphate (lysophosphatidic acid or LPA). Third, the enzyme 1-acyl-sn-glycerol-3-phosphate acyltransferase converts LPA into phosphatidic acid (PA or 1,2-diacyl-sn-glycerol 3-phosphate) by esterifying an acyl-group to the sn-2 position of the glycerol backbone. PA is then transferred to the inner mitochondrial membrane to continue cardiolipin synthesis. Fourth, magnesium-dependent phosphatidate cytidylyltransferase catalyzes the conversion of PA into CDP-diacylglycerol. Fifth, CDP-diacylglycerol--glycerol-3-phosphate 3-phosphatidyltransferase synthesizes phosphatidylglycerophosphate (PGP). Sixth, phosphatidylglycerophosphatase and protein-tyrosine phosphatase dephosphorylates PGP to form phosphatidylglycerol (PG). Last, cardiolipin synthase catalyzes the synthesis of cardiolipin by transferring a phosphatidyl group from a second CDP-diacylglycerol to PG. It requires a divalent metal cation cofactor.

References:
PMID 16678169, PMID 21173190, PMID 22409430, PMID 18238778, PMID 16460752, PMID 24549054, PMID 7772607, PMID 14702039, PMID 17974005